Glycerophospholipid metabolism in Bifidobacteriaceae bacterium NR002
Subsystem of 2676754.3 (emmamglass/bacterialvaginosis_interactions), a genome-scale metabolic model of Bifidobacteriaceae bacterium NR002. It holds 7 reactions and 6 genes.
The model file names no subsystems; reactions are grouped by the subsystem or pathway that their identifiers have in BiGG, VMH, KEGG or MetaCyc, so a group may be only a fragment of its pathway.
Gene identifiers with a prefix, such as gva:HMPREF0424_0805, appear to be sequence matches in KEGG and can belong to other species.

1. CTP:phosphatidate cytidyltransferase, EC 2.7.7.41
   CTP + 1,2-diacyl-sn-glycerol 3-phosphate <=> PPi + CDP-diacylglycerol  (cytosol)
   Genes: gva:HMPREF0424_0805

2. CDPdiacylglycerol:sn-glycerol-3-phosphate 3-phosphatidyltransferase, EC 2.7.8.5
   CDP-diacylglycerol + Glycerol-3-phosphate <=> Phosphatidylglycerophosphate + CMP + H+  (cytosol)
   Genes: gva:HMPREF0424_0840 or gva:HMPREF0424_1023

3. Cdp-Diacylglycerol:Phosphatidylglycerol 3-Phosphatidyltransferase, EC 2.7.8.-
   CDP-diacylglycerol + Phosphatidylglycerol <=> Cardiolipin + CMP + H+  (cytosol)
   Genes: gva:HMPREF0424_0802

4. Phsophatidyl-L-serine carboxy-lyase, EC 4.1.1.65
   ps_BS + H+ <=> Phosphatidylethanolamine + CO2  (cytosol)
   Genes: tts:Ththe16_1193

5. 1.1.1.8-RXN, EC 1.1.1.94
   NAD + Glycerol-3-phosphate <=> NADH + H+ + Glycerone-phosphate  (cytosol)
   Genes: gva:HMPREF0424_1234

6. Glycerol-3-Phosphate Dehydrogenase (Nad(P)+)-(Nadp), EC 1.1.1.94
   NADP + Glycerol-3-phosphate <=> NADPH + H+ + Glycerone-phosphate  (cytosol)
   Genes: gva:HMPREF0424_1234

7. CTP:sn-glycerol-3-phosphate cytidylyltransferase, EC 2.7.7.39
   CTP + Glycerol-3-phosphate <=> CDPglycerol + PPi  (cytosol)